Cofactor and Prosthetic Group Biosynthesis in Plasmodium falciparum 3D7
Subsystem of iPfal19, curated P. falciparum 3D7 (maureencarey/paradigm), a genome-scale metabolic model of Plasmodium falciparum 3D7. It holds 45 reactions and 38 genes.
The model file names no subsystems; reactions are grouped by the subsystem or pathway that their identifiers have in BiGG, VMH, KEGG or MetaCyc, so a group may be only a fragment of its pathway.

1. S-adenosylmethione:2-demthylmenaquinole methyltransferase (menaquinone 8) (AMMQLT8), EC 2.1.1.163
   2-Demethylmenaquinol 8 + S-Adenosyl-L-methionine → S-Adenosyl-L-homocysteine + H+ + Menaquinol 8  (cytosol)
   Genes: PF3D7_0522300
   Rhea 30064, 30066; MetaNetX MNXR95819

2. pantothenate kinase (PNTK), EC 2.7.1.33
   ATP + (R)-Pantothenate → D-4'-Phosphopantothenate + ADP + H+  (cytosol)
   Genes: PANK1 or PANK2
   Rhea 16375, 16373; KEGG R03018; MetaNetX MNXR103050

3. phosphopantothenate-cysteine ligase (PPNCL2), EC 6.3.2.5
   D-4'-Phosphopantothenate + CTP + L-Cysteine → N-((R)-4-Phosphopantothenoyl)-L-cysteine + CMP + H+ + Diphosphate  (cytosol)
   Genes: PPCS or PF3D7_0412300
   Rhea 19400, 19397; KEGG R04231; MetaNetX MNXR103119

4. Phosphopantothenoylcysteine decarboxylase (PPCDC), EC 4.1.1.36
   N-((R)-4-Phosphopantothenoyl)-L-cysteine + H+ → CO2 + Pantetheine 4'-phosphate  (cytosol)
   Genes: PPCDC
   Rhea 16796, 16793; KEGG R03269; MetaNetX MNXR103098

5. pantetheine-phosphate adenylyltransferase (PTPATi), EC 2.7.7.3
   ATP + H+ + Pantetheine 4'-phosphate → Dephospho-CoA + Diphosphate  (cytosol)
   Genes: PPAT
   Rhea 19802, 19803; KEGG R03035; MetaNetX MNXR95892

6. GTP cyclohydrolase I (GTPCI), EC 3.5.4.16
   GTP + H2O → 2-Amino-4-hydroxy-6-(erythro-1,2,3-trihydroxypropyl)dihydropteridine triphosphate + Formate + H+  (cytosol)
   Genes: GCH1
   Rhea 17475, 17474; KEGG R00424; MetaNetX MNXR100453

7. 2-amino-4-hydroxy-6-hydroxymethyldihydropteridine diphosphokinase (HPPK2), EC 2.7.6.3
   6-hydroxymethyl dihydropterin + ATP → 6-hydroxymethyl-dihydropterin pyrophosphate + AMP + H+  (cytosol)
   Genes: PPPK-DHPS
   Rhea 11414, 11415; KEGG R03503; MetaNetX MNXR100694

8. dihydropteroate synthase (DHPS2), EC 2.5.1.15
   4-Aminobenzoate + 6-hydroxymethyl-dihydropterin pyrophosphate → Dihydropteroate + Diphosphate  (cytosol)
   Genes: PPPK-DHPS
   Rhea 19952, 19949; KEGG R03067; MetaNetX MNXR97439

9. dihydrofolate synthase (DHFS), EC 6.3.2.17, 6.3.2.12
   ATP + Dihydropteroate + L-Glutamate → ADP + 7,8-Dihydrofolate + H+ + Phosphate  (cytosol)
   Genes: DHFS-FPGS
   Rhea 23587, 23585; KEGG R02237; MetaNetX MNXR97403

10. dihydrofolate reductase (DHFR), EC 1.5.1.3
   7,8-Dihydrofolate + H+ + Nicotinamide adenine dinucleotide phosphate - reduced ⇌ Nicotinamide adenine dinucleotide phosphate + 5,6,7,8-Tetrahydrofolate  (cytosol)
   Genes: DHFR-TS
   Rhea 15012, 15010; KEGG R00939; MetaNetX MNXR97401

11. nicotinamidase (NNAM), EC 3.5.1.19
   H2O + Nicotinamide → Nicotinate + Ammonium  (cytosol)
   Genes: Nico
   Rhea 14548, 14545; KEGG R01268; MetaNetX MNXR101977

12. nicotinate phosphoribosyltransferase (NAMNPP), EC 6.3.4.21
   ATP + H2O + Nicotinate + 5-Phospho-alpha-D-ribose 1-diphosphate → ADP + Nicotinate D-ribonucleotide + Phosphate + Diphosphate  (cytosol)
   Genes: NAPRT
   Rhea 36165, 36164; KEGG R01724; MetaNetX MNXR101909

13. coproporphyrinogen oxidase (CPPPGO), EC 1.3.3.3
   Coproporphyrinogen III + 2 H+ + O2 → 2 CO2 + 2 H2O + Protoporphyrinogen IX  (cytosol)
   Genes: CPO
   Rhea 18260, 18259; KEGG R03220; MetaNetX MNXR96880

14. protoporphyrinogen oxidase (PPPGO), EC 1.3.3.4
   1.5 O2 + Protoporphyrinogen IX → 3 H2O + Protoporphyrin  (cytosol)
   Genes: PPO
   MetaNetX MNXR103128

15. ferrochelatase (FCLT), EC 4.99.1.1
   Fe2+ + Protoporphyrin → 2 H+ + Protoheme  (cytosol)
   Genes: FC
   Rhea 22587, 22586; KEGG R00310; MetaNetX MNXR99471

16. protoporphyrinogen oxidase (PPPGO3), EC 1.3.3.4
   3 Fumarate + Protoporphyrinogen IX → Protoporphyrin + 3 Succinate  (cytosol)
   Genes: PPO
   MetaNetX MNXR103130

17. riboflavin kinase (RBFK), EC 2.7.1.26
   ATP + Riboflavin C17H20N4O6 → ADP + FMN C17H19N4O9P + H+  (cytosol)
   Genes: PF3D7_1359100
   Rhea 14358, 14359; KEGG R00549; MetaNetX MNXR103429

18. FMN adenylyltransferase (FMNAT), EC 2.7.7.2
   ATP + FMN C17H19N4O9P + H+ → Flavin adenine dinucleotide oxidized + Diphosphate  (cytosol)
   Genes: PF3D7_1015000
   Rhea 17237, 17240; KEGG R00161; MetaNetX MNXR95501

19. hydroxymethylpyrimidine kinase (HMPK1), EC 2.7.1.49
   4-Amino-5-hydroxymethyl-2-methylpyrimidine + ATP → 4-Amino-2-methyl-5-phosphomethylpyrimidine + ADP + H+  (cytosol)
   Genes: PF3D7_0520500
   Rhea 23098, 23096; KEGG R03471; MetaNetX MNXR100664

20. phosphomethylpyrimidine kinase (PMPK), EC 2.7.4.7
   4-Amino-2-methyl-5-phosphomethylpyrimidine + ATP → 2-Methyl-4-amino-5-hydroxymethylpyrimidine diphosphate + ADP  (cytosol)
   Genes: PF3D7_0520500
   Rhea 19894, 19896; KEGG R04509; MetaNetX MNXR103045

21. thiamine-phosphate diphosphorylase (TMPPP), EC 2.5.1.3
   2-Methyl-4-amino-5-hydroxymethylpyrimidine diphosphate + 4-Methyl-5-(2-phosphoethyl)-thiazole + H+ → Diphosphate + Thiamin monophosphate  (cytosol)
   Genes: PF3D7_0614000
   Rhea 22331, 22328; KEGG R03223; MetaNetX MNXR104908

22. thiamine-phosphate kinase (TMPK), EC 2.7.4.16
   ATP + Thiamin monophosphate → ADP + Thiamine diphosphate  (cytosol)
   Rhea 15915, 15916; KEGG R00617; MetaNetX MNXR104907

23. Acidphosphatase (THMDP), EC 3.1.3.2
   2 H2O + Thiamine diphosphate → H+ + 2 Phosphate + Thiamin  (cytosol)
   MetaNetX MNXR104817

24. chorismate lyase (CHRPL), EC 4.1.3.40
   Chorismate → 4-Hydroxybenzoate + Pyruvate  (cytosol)
   Rhea 16506, 16507; KEGG R01302; MetaNetX MNXR96711

25. dimethylallyltranstransferase (DMATT), EC 2.5.1.1
   Dimethylallyl diphosphate + Isopentenyl diphosphate → Geranyl diphosphate + Diphosphate  (cytosol)
   Genes: FPPS/GGPPS
   Rhea 22408, 22410; KEGG R01658; MetaNetX MNXR97512

26. geranyltranstransferase (GRTT), EC 2.5.1.10
   Geranyl diphosphate + Isopentenyl diphosphate → Farnesyl diphosphate + Diphosphate  (cytosol)
   Genes: FPPS/GGPPS
   Rhea 19364, 19362; KEGG R02003; MetaNetX MNXR99634

27. Undecaprenyl diphosphate synthase (UDCPDPS), EC 2.5.1.31
   Farnesyl diphosphate + 8 Isopentenyl diphosphate → 8 Diphosphate + Undecaprenyl diphosphate  (cytosol)
   Genes: CPT
   MetaNetX MNXR105043

28. Octaprenyl pyrophosphate synthase (OCTDPS), EC 2.5.1.90
   Farnesyl diphosphate + 5 Isopentenyl diphosphate → All-trans-Octaprenyl diphosphate + 5 Diphosphate  (cytosol)
   Genes: OPP
   Rhea 27798, 27800; KEGG R09248; MetaNetX MNXR102153

29. Acyl-carrier protein synthase (ACPS1), EC 2.7.8.7
   Apoprotein + Coenzyme A → Acyl carrier protein + H+ + Adenosine 3',5'-bisphosphate  (apicoplast)
   Genes: ACPS
   MetaNetX MNXR95403

30. Hydroxyethylthiazole kinase (HETZK), EC 2.7.1.50
   4-Methyl-5-(2-hydroxyethyl)-thiazole + ATP → 4-Methyl-5-(2-phosphoethyl)-thiazole + ADP + H+  (cytosol)
   Genes: DJ1 or ThzK or PF3D7_1143900
   Rhea 24213, 24215; KEGG R04448; MetaNetX MNXR100611

31. NAD kinase (NADK), EC 2.7.1.23
   ATP + Nicotinamide adenine dinucleotide → ADP + H+ + Nicotinamide adenine dinucleotide phosphate  (cytosol)
   Genes: PF3D7_0913300
   Rhea 18630, 18629; KEGG R00104; MetaNetX MNXR101882

32. 4-amino-4-deoxychorismate synthase (ADCS), EC 2.6.1.85
   Chorismate + L-Glutamine → 4-amino-4-deoxychorismate + L-Glutamate  (cytosol)
   Genes: pBAS
   Rhea 11673, 11674; KEGG R01716; MetaNetX MNXR95440

33. 4-aminobenzoate synthase (ADCL), EC 4.1.3.38
   4-amino-4-deoxychorismate → 4-Aminobenzoate + H+ + Pyruvate  (cytosol)
   Genes: ADCL
   Rhea 16204, 16202; KEGG R05553; MetaNetX MNXR95436

34. Glutamate-cysteine ligase (GLUCYS), EC 6.3.2.2
   ATP + L-Cysteine + L-Glutamate → ADP + Gamma-L-Glutamyl-L-cysteine + H+ + Phosphate  (cytosol)
   Genes: gammaGCS
   Rhea 13288, 13285; KEGG R00894; MetaNetX MNXR100074

35. Glutathione synthase (GTHS), EC 6.3.2.3
   ATP + Gamma-L-Glutamyl-L-cysteine + Glycine → ADP + Reduced glutathione + H+ + Phosphate  (cytosol)
   Genes: GS
   Rhea 13558, 13560; KEGG R00497; MetaNetX MNXR100450

36. GTHOr_c (GTHOr), EC 1.8.1.7
   Oxidized glutathione + H+ + Nicotinamide adenine dinucleotide phosphate - reduced ⇌ 2 Reduced glutathione + Nicotinamide adenine dinucleotide phosphate  (cytosol)
   Genes: GR
   Rhea 11743, 11741; KEGG R00115; MetaNetX MNXR100098

37. Glutamyl-tRNA synthetase (GLUTRS), EC 6.1.1.24, 6.1.1.17
   ATP + L-Glutamate + TRNA (Glu) → AMP + L-Glutamyl-tRNA(Glu) + Diphosphate  (cytosol)
   Genes: PF3D7_1357200 or PF3D7_1349200
   KEGG R05578; MetaNetX MNXR100295

38. pyridoxal 5'-phosphate synthase (PYAM5PO), EC 1.4.3.5
   H2O + O2 + Pyridoxamine 5'-phosphate → Hydrogen peroxide + Ammonium + Pyridoxal 5'-phosphate  (cytosol)
   Genes: PF3D7_1459700
   Rhea 15818, 15817; KEGG R00277; MetaNetX MNXR103355

39. Pyridoxal 5-phosphate phosphatase (PYDXPP), EC 3.1.3.74
   H2O + Pyridoxal 5'-phosphate → Phosphate + Pyridoxal  (cytosol)
   Genes: PNPase
   Rhea 20533, 20534; KEGG R00173; MetaNetX MNXR103368

40. pyridoxal kinase (PYDXK), EC 2.7.1.35
   ATP + Pyridoxal → ADP + H+ + Pyridoxal 5'-phosphate  (cytosol)
   Genes: PDXK
   Rhea 10226, 10224; KEGG R00174; MetaNetX MNXR103361

41. pyridoxal kinase (PYDAMK), EC 2.7.1.35
   ATP + Pyridoxamine → ADP + H+ + Pyridoxamine 5'-phosphate  (cytosol)
   Genes: PDXK
   Rhea 25104, 25105; KEGG R02493; MetaNetX MNXR103357

42. Hypothetical enyme (HYPOE), EC 3.1.3.74
   H2O + Pyridoxamine 5'-phosphate → Phosphate + Pyridoxamine  (cytosol)
   Genes: PNPase
   Rhea 25136, 25135; KEGG R02494; MetaNetX MNXR100763

43. pyridoxal kinase (PYDXNK), EC 2.7.1.35
   ATP + Pyridoxine → ADP + H+ + Pyridoxine 5'-phosphate  (cytosol)
   Genes: PDXK
   Rhea 25109, 25111; KEGG R01909; MetaNetX MNXR103362

44. Pyridoxine 5-phosphate phosphatase (PDXPP), EC 3.1.3.74
   H2O + Pyridoxine 5'-phosphate → Phosphate + Pyridoxine  (cytosol)
   Genes: PNPase
   Rhea 25113, 25115; KEGG R01911; MetaNetX MNXR102440

45. Pyridoxine 5'-phosphate oxidase (PDX5POi), EC 1.4.3.5
   H2O + O2 + Pyridoxine 5'-phosphate → Hydrogen peroxide + Pyridoxal 5'-phosphate  (cytosol)
   Genes: PF3D7_1459700
   Rhea 15149, 15150; KEGG R00278; MetaNetX MNXR102438